AGORA2 Escherichia coli KTE109: Pentose and glucuronate interconversions
Organism: Escherichia coli KTE109
32 reactions and 60 genes.

1. 2-dehydro-3-deoxy-D-pentonate aldolase
   2-Dehydro-3-deoxy-L-pentonate <-> glycolaldehyde + Pyruvate  (cytosol)
   Genes: WP_001198717.1

2. 2-Dehydro-3-deoxy-D-fuconate glycolaldehyde
   2-Dehydro-3-deoxy-D-fuconate <-> (R)-lactaldehyde + Pyruvate  (cytosol)
   Genes: WP_001198717.1

3. lacaldehyde reductase (R-propane-1,2-diol forming), EC 1.1.1.77
   H+ + (R)-lactaldehyde + NADH <-> (R)-propane-1,2-diol + NAD+  (cytosol)
   Genes: WP_001363011.1 or WIA_RS08245
   MetaNetX MNXR30684

4. Lacaldehyde reductase (R-propane-1,2-diol forming), NADPH, EC 1.1.1.21
   H+ + (R)-lactaldehyde + NADPH <-> (R)-propane-1,2-diol + NADP+  (cytosol)
   Genes: WIA_RS11745
   MetaNetX MNXR15079

5. arabinose-5-phosphate isomerase, EC 5.3.1.13
   D-ribulose 5-phosphate(2-) <-> D-Arabinose 5-phosphate  (cytosol)
   Genes: (WIA_RS08050 or WIA_RS06130 or WIA_RS07375) or WIA_RS07900
   MetaNetX MNXR300

6. ATP:D-arabinose 5-phosphotransferase
   D-Arabinose + ATP <-> ADP + D-Arabinose 5-phosphate + H+  (cytosol)
   Genes: WIA_RS03500
   MetaNetX MNXR8073

7. altronate hydrolase, EC 4.2.1.7
   D-Altronate -> 2-Dehydro-3-deoxy-D-gluconate + H2O  (cytosol)
   Genes: WP_001199397.1 or WIA_RS06610
   MetaNetX MNXR686

8. 2-dehydro-3-deoxygluconokinase, EC 2.7.1.178, 2.7.1.45
   2-Dehydro-3-deoxy-D-gluconate + ATP -> 2-Dehydro-3-deoxy-D-gluconate 6-phosphate + ADP + H+  (cytosol)
   Genes: WIA_RS03135 or WIA_RS04480

9. 2-deoxy-D-gluconate 3-dehydrogenase
   2-Dehydro-3-deoxy-D-gluconate + NAD+ <-> 2,5-Diketo-3-deoxy-D-gluconate + H+ + NADH  (cytosol)
   Genes: WIA_RS07905 or WIA_RS20115 or WP_000602503.1

10. L-arabinose isomerase, EC 5.3.1.4
   L-arabinose <-> L-Ribulose  (cytosol)
   Genes: (WIA_RS21055 or WP_000151734.1) or (WIA_RS14220 or WIA_RS11550 or WP_001170639.1)
   MetaNetX MNXR5440

11. 2-deoxy-D-gluconate 3-dehydrogenase
   2-Deoxy-D-gluconate + NAD+ <-> 3-Dehydro-2-deoxy-D-gluconate + H+ + NADH  (cytosol)
   Genes: WP_000602503.1 or WIA_RS20115 or WIA_RS07905

12. D ribose aldose ketose isomerase
   D-ribose <-> D-ribulose  (cytosol)
   Genes: WIA_RS15400
   MetaNetX MNXR71594

13. L-Galactono-1,4-lactone:oxygen 3-oxidoreductase
   L-Galactono-1,4-lactone + O2 <-> L-ascorbate + Hydrogen peroxide + H+  (cytosol)
   Genes: WP_000853959.1

14. D-Gluconate:NAD+ 5-oxidoreductase
   D-gluconate + NAD+ <-> 5-Dehydro-D-gluconate + H+ + NADH  (cytosol)
   Genes: WP_000998703.1 or WP_000345753.1

15. D-Galactono-1,4-lactone hydroxyacylhydrolase
   gamma-D-Galactonolactone + H2O <-> D-Galactonate + H+  (cytosol)
   Genes: WP_000635528.1

16. ATP:D-galacturonate 1-phosphotransferase
   ATP + D-Galacturonate <-> ADP + D-Galacturonate 1-phosphate  (cytosol)
   Genes: WP_001295424.1

17. glucuronate isomerase (D-glucuronate), EC 5.3.1.12
   D-glucuronate <-> D-Fructuronate  (cytosol)
   Genes: WIA_RS06605 or WP_000586513.1
   MetaNetX MNXR2849

18. Mannonate oxidoreductase, EC 1.1.1.57
   D-Mannonate + NAD+ <-> D-Fructuronate + H+ + NADH  (cytosol)
   Genes: (WP_001313993.1 or WP_000208180.1 or WIA_RS07015 or WP_000526707.1 or WIA_RS14375 or WIA_RS21805) or WP_001314162.1
   MetaNetX MNXR3421

19. glucuronate isomerase (D-galacturonate), EC 5.3.1.12
   D-Galacturonate <-> D-Tagaturonate  (cytosol)
   Genes: WIA_RS06605 or WP_000586513.1
   MetaNetX MNXR84894

20. tagaturonate reductase, EC 1.1.1.58
   D-Altronate + NAD+ <-> H+ + NADH + D-Tagaturonate  (cytosol)
   Genes: WP_000854663.1 or WIA_RS14500
   MetaNetX MNXR4977

21. 3-keto-L-gulonate 6-phosphate decarboxylase, EC 4.1.1.85
   3-keto-L-gulonate-6-phosphate + H+ -> CO2 + L-Xylulose 5-phosphate  (cytosol)
   Genes: WIA_RS00915
   MetaNetX MNXR3177

22. L-ribulose-5-phosphate 3-epimerase, EC 5.1.3.22, 5.-.-.-
   L-Ribulose 5-phosphate <-> L-Xylulose 5-phosphate  (cytosol)
   Genes: 1169375.3.2115_38.peg or 1169375.3.3491_38.peg or 1169375.3.4384_37.peg
   MetaNetX MNXR5347

23. Lyxose isomerase, EC 5.3.1.15
   L-Lyxose -> L-xylulose  (cytosol)
   Genes: WP_001608541.1

24. Rhamnulokinase, EC 2.7.1.5
   ATP + L-xylulose <-> ADP + H+ + L-Xylulose 1-phosphate  (cytosol)
   Genes: WP_000144106.1 or WIA_RS02430
   MetaNetX MNXR73818

25. D-mannonate hydrolyase, EC 4.2.1.8
   D-Mannonate -> 2-Dehydro-3-deoxy-D-gluconate + H2O  (cytosol)
   Genes: WIA_RS21810 or WP_000438582.1
   MetaNetX MNXR3617

26. ATP:D-ribulose-5-phosphate 1-phosphotransferase, EC 2.7.1.19
   ATP + D-ribulose 5-phosphate(2-) <-> ADP + H+ + D-Ribulose 1,5-bisphosphate  (cytosol)
   Genes: WP_001274684.1 or WIA_RS21420
   MetaNetX MNXR8268

27. L-ribulose-phosphate 4-epimerase, EC 5.1.3.4
   L-Ribulose 5-phosphate <-> D-xylulose 5-phosphate(2-)  (cytosol)
   Genes: WP_000893156.1 or WIA_RS21060 or WP_001170780.1 or WP_000888696.1
   MetaNetX MNXR4588

28. UDP-glucose 4,6-hydro-lyase (UDP-4-dehydro-6-deoxy-D-glucose-forming)
   UDPglucose <-> H2O + UDP-4-dehydro-6-deoxy-D-glucose  (cytosol)
   Genes: WIA_RS21810 or WP_000438582.1

29. UDPglucoseNAD+ oxidoreductase, EC 1.1.1.22
   H2O + 2 NAD+ + UDPglucose <-> 3 H+ + 2 NADH + UDP-D-glucuronate  (cytosol)
   Genes: WP_001608405.1 or WIA_RS11625
   MetaNetX MNXR70030

30. xylose isomerase, EC 5.3.1.5
   aldehydo-D-xylose <-> D-xylulose  (cytosol)
   Genes: (WIA_RS04265 or WP_001149592.1) or (WP_000789981.1 or WIA_RS01775)
   MetaNetX MNXR93714

31. 3-Dehydro-L-gulonate:NAD+ 2-oxidoreductase, EC 1.1.1.130
   3-dehydro-L-gulonate + NADP+ <-> (4R,5S)-4,5,6-trihydroxy-2,3-dioxohexanoate + H+ + NADPH  (cytosol)
   Genes: WIA_RS04215 or WIA_RS04215
   MetaNetX MNXR5409

32. 2,3 dioxo-L-gulonate reductase, EC 1.1.1.-
   (4R,5S)-4,5,6-trihydroxy-2,3-dioxohexanoate + H+ + NADH -> 3-dehydro-L-gulonate + NAD+  (cytosol)
   Genes: WIA_RS04215 or WIA_RS04215
   MetaNetX MNXR1722